One subsystem of AGORA2 Streptococcus mutans NN2025, a genome-scale metabolic model of Streptococcus mutans NN2025, version 2.01: 3 reactions and 1 gene.

1. N-Acetyl-D-galactosaminyl-(N-acetylneuraminyl)-D-galactosyl-D-glucosylceramide Hydrolase
   N-Acetyl-D-galactosaminyl-1,4-beta-N-acetylneuraminyl-2,3-alpha-D- galactosyl-1,4-beta-D-glucosylceramide + H2O <=> N-acetylneuraminate + GA2  (cytosol)
   Genes: SMUNN2025_RS05370

2. (N-Acetylneuraminyl)-D-galactosyl-D-glucosylceramide hydrolase
   beta-D-Galactosyl-1,4-beta-D-glucosylceramide + N-acetylneuraminate <=> alpha-N-acetylneuraminosyl-(2->3)-beta-D-galactosyl-(1->4)-beta-D-glucosylceramide(1-) + H2O  (cytosol)
   Genes: SMUNN2025_RS05370

3. Sialidase, Cytosol (Neu2)
   N-acetylneuraminosyl-D-galactosyl-N-acetyl-D-galactosaminyl-(N-acetylneuraminosyl)-D-galactosyl-D-glucosylceramide dianion + H2O => N-acetylneuraminate + ganglioside GM1  (cytosol)
   Genes: SMUNN2025_RS05370

Subsystem: Sphingolipid metabolism